dimethylsulfoniopropanoate biosynthesis I (Wollastonia) in an organism or community that the file does not name
Subsystem of Leptolyngbya_sp.O-77 (paromita98/RECONSTRUCTION-OF-GENOME-SCALE-METABOLIC-MODEL), a genome-scale metabolic model of an organism or community that the file does not name. It holds 4 reactions and 6 genes.

1. S-Adenosyl-L-methionine:L-methionine S-methyltransferase (rxn00451_c0), EC 2.1.1.12
   L-Methionine + S-Adenosyl-L-methionine <-> S-Adenosyl-homocysteine + S-Methyl-L-methionine  (cytosol)
   Genes: NZ_AP017367_1_3668919_3670097

2. p-cumic alcohol:NAD+ oxidoreductase (rxn01867_c0), EC 1.2.1.8
   H2O + NAD + Betaine aldehyde -> 2 H+ + NADH + BET  (cytosol)
   Genes: NZ_AP017367_1_1610147_1608759 or NZ_AP017367_1_2937653_2939086 or NZ_AP017367_1_3377045_3378466 or NZ_AP017367_1_3406301_3404772 or NZ_AP017367_1_834814_833429

3. p-Cumic alcohol:NADP+ oxidoreductase (rxn01868_c0), EC 1.2.1.8
   H2O + NADP + Betaine aldehyde <-> 2 H+ + NADPH + BET  (cytosol)
   Genes: NZ_AP017367_1_1610147_1608759 or NZ_AP017367_1_2937653_2939086 or NZ_AP017367_1_3377045_3378466 or NZ_AP017367_1_3406301_3404772 or NZ_AP017367_1_834814_833429

4. S-Adenosyl-L-methionine:L-methionine S-methyltransferase (rxn03265_c0), EC 2.1.1.12
   S-Adenosyl-L-methionine + Selenomethionine -> S-Adenosyl-homocysteine + Se-Methylselenomethionine  (cytosol)
   Genes: NZ_AP017367_1_3668919_3670097